Carotenoid biosynthesis in Sulfuritalea hydrogenivorans sk43H
Subsystem of KBase model GCF_000828635.1, a genome-scale metabolic model of Sulfuritalea hydrogenivorans sk43H. It holds 3 reactions and 2 genes.
The model file names no subsystems; reactions are grouped by the subsystem or pathway that their identifiers have in BiGG, VMH, KEGG or MetaCyc, so a group may be only a fragment of its pathway.

1. Geranylgeranyl-diphosphate:geranylgeranyl-diphosphate geranylgeranyltransferase, EC 2.5.1.32, 2.5.1.99
   2 Geranylgeranyl diphosphate → PPi + H+ + Prephytoene diphosphate  (cytosol)
   Genes: SUTH_RS12250 and SUTH_RS12255
   KEGG R02065

2. prephytoene diphosphate:geranylgeranyl-diphosphate geranylgeranyltransferase, EC 2.5.1.32
   Prephytoene diphosphate → PPi + H+ + 15-cis-Phytoene  (cytosol)
   Genes: SUTH_RS12250 and SUTH_RS12255
   KEGG R04218

3. prephytoene diphosphate:geranylgeranyl-diphosphate geranylgeranyltransferase, EC 2.5.1.32
   Prephytoene diphosphate → PPi + H+ + Phytoene  (cytosol)
   Genes: SUTH_RS12250 and SUTH_RS12255
   KEGG R07270

Genes: SUTH_RS12250, SUTH_RS12255